Biosynthesis of nucleotide sugars - Dechloromonas sp. TW-R-39-2
KEGG pathway dech01250
Organism: Dechloromonas sp. TW-R-39-2 (Prokaryotes > Bacteria > Betaproteobacteria > Dechloromonas)
Projected from a reference pathway through KEGG orthologs, so not all of it need apply to this organism.
Class: Pathway map

## UDP-MurNAc biosynthesis, Fru-6P => UDP-MurNAc (module M00995, complete in this genome)
1) D-Fructose 6-phosphate => D-Glucosamine 6-phosphate. L-Glutamine + D-Fructose 6-phosphate <=> L-Glutamate + D-Glucosamine 6-phosphate (R00768, EC 2.6.1.16). Catalysed by glutamine---fructose-6-phosphate transaminase (isomerizing): glmS (GBK02_00670).
2) D-Glucosamine 6-phosphate => alpha-D-Glucosamine 1-phosphate. alpha-D-Glucosamine 1-phosphate <=> D-Glucosamine 6-phosphate (R02060, EC 5.4.2.10). Catalysed by phosphoglucosamine mutase: glmM (GBK02_13475).
3) alpha-D-Glucosamine 1-phosphate => N-Acetyl-alpha-D-glucosamine 1-phosphate. Acetyl-CoA + alpha-D-Glucosamine 1-phosphate <=> CoA + N-Acetyl-alpha-D-glucosamine 1-phosphate (R05332, EC 2.3.1.157). Catalysed by bifunctional UDP-N-acetylglucosamine pyrophosphorylase / glucosamine-1-phosphate N-acetyltransferase: glmU (GBK02_03315).
4) N-Acetyl-alpha-D-glucosamine 1-phosphate => UDP-N-acetyl-alpha-D-glucosamine. UTP + N-Acetyl-alpha-D-glucosamine 1-phosphate <=> Diphosphate + UDP-N-acetyl-alpha-D-glucosamine (R00416, EC 2.7.7.23). Catalysed by bifunctional UDP-N-acetylglucosamine pyrophosphorylase / glucosamine-1-phosphate N-acetyltransferase: glmU.
5) UDP-N-acetyl-alpha-D-glucosamine => UDP-N-acetyl-3-(1-carboxyvinyl)-D-glucosamine. Phosphoenolpyruvate + UDP-N-acetyl-alpha-D-glucosamine <=> UDP-N-acetyl-3-(1-carboxyvinyl)-D-glucosamine + Orthophosphate (R00660, EC 2.5.1.7). Catalysed by UDP-N-acetylglucosamine 1-carboxyvinyltransferase: murA (GBK02_15000).
6) UDP-N-acetyl-3-(1-carboxyvinyl)-D-glucosamine => UDP-N-acetylmuramate. UDP-N-acetylmuramate + NAD+ <=> UDP-N-acetyl-3-(1-carboxyvinyl)-D-glucosamine + NADH + H+ (R03191, EC 1.3.1.98). Catalysed by UDP-N-acetylmuramate dehydrogenase: murB (GBK02_02015). Alternatively: UDP-N-acetylmuramate + NADP+ <=> UDP-N-acetyl-3-(1-carboxyvinyl)-D-glucosamine + NADPH + H+ (R03192, EC 1.3.1.98). Catalysed by UDP-N-acetylmuramate dehydrogenase: murB.

## ADP-LDmanHep biosynthesis, sedoheptulose-7P => ADP-LDmanHep (module M00064, complete in this genome)
1) Sedoheptulose 7-phosphate <=> D-glycero-beta-D-manno-Heptose 7-phosphate (R05645, EC 5.3.1.28). Catalysed by D-sedoheptulose 7-phosphate isomerase: GBK02_04520.
2) D-glycero-beta-D-manno-Heptose 7-phosphate => D-glycero-beta-D-manno-Heptose 1,7-bisphosphate. ATP + D-glycero-beta-D-manno-Heptose 7-phosphate <=> ADP + D-glycero-beta-D-manno-Heptose 1,7-bisphosphate (R05646, EC 2.7.1.167). Catalysed by D-glycero-beta-D-manno-heptose-7-phosphate kinase: rfaE1 (GBK02_12395).
3) D-glycero-beta-D-manno-Heptose 1,7-bisphosphate => D-glycero-beta-D-manno-Heptose 1-phosphate. D-glycero-beta-D-manno-Heptose 1,7-bisphosphate + H2O <=> D-glycero-beta-D-manno-Heptose 1-phosphate + Orthophosphate (R05647, EC 3.1.3.82). Catalysed by D-glycero-D-manno-heptose 1,7-bisphosphate phosphatase: gmhB (GBK02_15640).
4) D-glycero-beta-D-manno-Heptose 1-phosphate => ADP-D-glycero-beta-D-manno-heptose. ATP + D-glycero-beta-D-manno-Heptose 1-phosphate <=> Diphosphate + ADP-D-glycero-beta-D-manno-heptose (R05644, EC 2.7.7.70). Catalysed by D-glycero-beta-D-manno-heptose 1-phosphate adenylyltransferase: rfaE2 (GBK02_04415).
5) ADP-D-glycero-beta-D-manno-heptose <=> ADP-L-glycero-beta-D-manno-heptose (R05176, EC 5.1.3.20). Catalysed by ADP-L-glycero-D-manno-heptose 6-epimerase: rfaD (GBK02_12390).

## CMP-KDO biosynthesis, ribulose-5P => CMP-KDO (module M00063, complete in this genome)
1) D-Ribulose 5-phosphate => D-Arabinose 5-phosphate. D-Arabinose 5-phosphate <=> D-Ribulose 5-phosphate (R01530, EC 5.3.1.13). Catalysed by arabinose-5-phosphate isomerase: GBK02_15125.
2) D-Arabinose 5-phosphate => 3-Deoxy-D-manno-octulosonate 8-phosphate. 3-Deoxy-D-manno-octulosonate 8-phosphate + Orthophosphate <=> Phosphoenolpyruvate + D-Arabinose 5-phosphate + H2O (R03254, EC 2.5.1.55). Catalysed by 2-dehydro-3-deoxyphosphooctonate aldolase (KDO 8-P synthase): kdsA (GBK02_10495).
3) 3-Deoxy-D-manno-octulosonate 8-phosphate => 3-Deoxy-D-manno-octulosonate. 3-Deoxy-D-manno-octulosonate 8-phosphate + H2O <=> 3-Deoxy-D-manno-octulosonate + Orthophosphate (R03350, EC 3.1.3.45). Catalysed by 3-deoxy-D-manno-octulosonate 8-phosphate phosphatase (KDO 8-P phosphatase): GBK02_15130.
4) 3-Deoxy-D-manno-octulosonate => CMP-3-deoxy-D-manno-octulosonate. CTP + 3-Deoxy-D-manno-octulosonate <=> Diphosphate + CMP-3-deoxy-D-manno-octulosonate (R03351, EC 2.7.7.38). Catalysed by 3-deoxy-manno-octulosonate cytidylyltransferase (CMP-KDO synthetase): kdsB (GBK02_06225).

## dTDP-L-Rha biosynthesis, Glc-1P => dTDP-L-Rha (module M00793, complete in this genome)
1) D-Glucose 1-phosphate => dTDP-glucose. dTTP + D-Glucose 1-phosphate <=> Diphosphate + dTDP-glucose (R02328, EC 2.7.7.24). Catalysed by glucose-1-phosphate thymidylyltransferase: rfbA (GBK02_12570).
2) dTDP-glucose => dTDP-4-oxo-6-deoxy-D-glucose. dTDP-glucose <=> dTDP-4-oxo-6-deoxy-D-glucose + H2O (R06513, EC 4.2.1.46). Catalysed by dTDP-glucose 4,6-dehydratase: rfbB (GBK02_12575).
3) dTDP-4-oxo-6-deoxy-D-glucose <=> dTDP-4-dehydro-beta-L-rhamnose (R06514, EC 5.1.3.13). Catalysed by dTDP-4-dehydrorhamnose 3,5-epimerase: rfbC (GBK02_12565), rfbC (GBK02_14310).
4) dTDP-4-dehydro-beta-L-rhamnose => dTDP-L-rhamnose. dTDP-L-rhamnose + NADP+ <=> dTDP-4-dehydro-beta-L-rhamnose + NADPH + H+ (R02777, EC 1.1.1.133). Catalysed by dTDP-4-dehydrorhamnose reductase: rfbD (GBK02_09555).

## GDP-Man biosynthesis, Fru-6P => GDP-Man (module M01000, complete in this genome)
1) D-Fructose 6-phosphate <=> D-Mannose 6-phosphate. D-Mannose 6-phosphate <=> D-Fructose 6-phosphate (R00772, EC 5.3.1.8). Catalysed by mannose-1-phosphate guanylyltransferase / mannose-6-phosphate isomerase: GBK02_11895.
2) D-Mannose 6-phosphate <=> D-Mannose 1-phosphate (R01818, EC 5.4.2.8). Catalysed by phosphomannomutase / phosphoglucomutase: GBK02_05805.
3) D-Mannose 1-phosphate => GDP-mannose. GTP + D-Mannose 1-phosphate <=> Diphosphate + GDP-mannose (R00885, EC 2.7.7.13). Catalysed by mannose-1-phosphate guanylyltransferase: GBK02_11915; mannose-1-phosphate guanylyltransferase / mannose-6-phosphate isomerase: GBK02_11895.

## GDP-L-Fuc biosynthesis, GDP-Man => GDP-L-Fuc (module M01016, complete in this genome)
1) GDP-mannose => GDP-4-dehydro-6-deoxy-D-mannose. GDP-mannose <=> GDP-4-dehydro-6-deoxy-D-mannose + H2O (R00888, EC 4.2.1.47). Catalysed by GDPmannose 4,6-dehydratase: gmd (GBK02_04335).
2) GDP-4-dehydro-6-deoxy-D-mannose => GDP-L-fucose. GDP-L-fucose + NADP+ <=> GDP-4-dehydro-6-deoxy-D-mannose + NADPH + H+ (R05692, EC 1.1.1.271). Catalysed by GDP-L-fucose synthase: GBK02_04320.

## UDP-GlcA/GalA biosynthesis, UDP-Glc => UDP-GlcA => UDP-GalA (module M00999, complete in this genome)
1) UDP-glucose => UDP-glucuronate. UDP-glucose + H2O + 2 NAD+ <=> UDP-glucuronate + 2 NADH + 2 H+ (R00286, EC 1.1.1.22). Catalysed by UDPglucose 6-dehydrogenase: GBK02_12400.
2) UDP-glucuronate <=> UDP-D-galacturonate (R01385, EC 5.1.3.6). Catalysed by UDP-glucuronate 4-epimerase: GBK02_00665.

## CDP-Abe biosynthesis, Glc-1P => CDP-Abe (module M01030, partly present)
1) D-Glucose 1-phosphate => CDP-glucose. CTP + D-Glucose 1-phosphate <=> Diphosphate + CDP-glucose (R00956, EC 2.7.7.33). Catalysed by glucose-1-phosphate cytidylyltransferase: rfbF (GBK02_14320).
2) CDP-glucose => CDP-4-dehydro-6-deoxy-D-glucose. CDP-glucose <=> CDP-4-dehydro-6-deoxy-D-glucose + H2O (R02426, EC 4.2.1.45). Catalysed by CDP-glucose 4,6-dehydratase: rfbG (GBK02_14315).
3) CDP-4-dehydro-6-deoxy-D-glucose => CDP-4-dehydro-3,6-dideoxy-D-glucose. CDP-4-dehydro-3,6-dideoxy-D-glucose + NAD+ + H2O <=> CDP-4-dehydro-6-deoxy-D-glucose + NADH + H+ (R03391, EC 1.17.1.1). Catalysed by CDP-4-dehydro-6-deoxyglucose reductase, E3: GBK02_02645, GBK02_03590. Alternatively: CDP-4-dehydro-3,6-dideoxy-D-glucose + NADP+ + H2O <=> CDP-4-dehydro-6-deoxy-D-glucose + NADPH + H+ (R03392, EC 1.17.1.1). Catalysed by CDP-4-dehydro-6-deoxyglucose reductase, E3: GBK02_02645, GBK02_03590.
4) CDP-4-dehydro-3,6-dideoxy-D-glucose => CDP-abequose. Reaction R08711. No gene is listed for this step.

## UDP-MurNAc biosynthesis, anhMurNAc => UDP-MurNAc (module M00996, partly present)
1) 1,6-Anhydro-N-acetyl-beta-muramate => N-Acetylmuramic acid 6-phosphate. Reaction R12755. No gene is listed for this step.
2) N-Acetylmuramic acid 6-phosphate => N-Acetylmuramate. N-Acetylmuramic acid 6-phosphate + H2O <=> N-Acetylmuramate + Orthophosphate (R11785, EC 3.1.3.105). Catalysed by N-acetyl-D-muramate 6-phosphate phosphatase: GBK02_12625.
3) N-Acetylmuramate => N-Acetylmuramic acid alpha-1-phosphate. N-Acetylmuramate + ATP <=> N-Acetylmuramic acid alpha-1-phosphate + ADP (R11024, EC 2.7.1.221). Catalysed by N-acetylmuramate 1-kinase: GBK02_16155.
4) N-Acetylmuramic acid alpha-1-phosphate => UDP-N-acetylmuramate. N-Acetylmuramic acid alpha-1-phosphate + UTP <=> UDP-N-acetylmuramate + Diphosphate (R11025, EC 2.7.7.99). Catalysed by N-acetyl-alpha-D-muramate 1-phosphate uridylyltransferase: GBK02_16160.

## UDP-Glc biosynthesis, Glc => UDP-Glc (module M00549, partly present)
1) alpha-D-Glucose => alpha-D-Glucose 6-phosphate. Reaction R01786 or R02189. No gene is listed for this step.
2) alpha-D-Glucose 6-phosphate => D-Glucose 1-phosphate. D-Glucose 1-phosphate <=> alpha-D-Glucose 6-phosphate (R00959, EC 5.4.2.2). Catalysed by phosphomannomutase / phosphoglucomutase: GBK02_05805.
3) D-Glucose 1-phosphate => UDP-glucose. UTP + D-Glucose 1-phosphate <=> Diphosphate + UDP-glucose (R00289, EC 2.7.7.9). Catalysed by UTP--glucose-1-phosphate uridylyltransferase: galU (GBK02_09510).

## GDP-DDmanHep biosynthesis, sedoheptulose-7P => GDP-DDmanHep (module M01028, partly present)
1) Sedoheptulose 7-phosphate <=> D-glycero-alpha-D-manno-Heptose 7-phosphate (R09769, EC 5.3.1.28). Catalysed by D-sedoheptulose 7-phosphate isomerase: GBK02_04520.
2) D-glycero-alpha-D-manno-Heptose 7-phosphate => D-glycero-alpha-D-manno-Heptose 1,7-bisphosphate. Reaction R09770. No gene is listed for this step.
3) D-glycero-alpha-D-manno-Heptose 1,7-bisphosphate => D-glycero-alpha-D-manno-Heptose 1-phosphate. D-glycero-alpha-D-manno-Heptose 1,7-bisphosphate + H2O <=> D-glycero-alpha-D-manno-Heptose 1-phosphate + Orthophosphate (R09771, EC 3.1.3.83). Catalysed by D-glycero-D-manno-heptose 1,7-bisphosphate phosphatase: gmhB.
4) D-glycero-alpha-D-manno-Heptose 1-phosphate => GDP-D-glycero-alpha-D-manno-heptose. Reaction R09772. No gene is listed for this step.

## UDP-GalNAcA biosynthesis, UDP-GlcNAc => UDP-GalNAcA (module M01036, partly present)
1) UDP-N-acetyl-alpha-D-glucosamine => UDP-N-acetyl-2-amino-2-deoxy-D-glucuronate. UDP-N-acetyl-alpha-D-glucosamine + 2 NAD+ + H2O <=> UDP-N-acetyl-2-amino-2-deoxy-D-glucuronate + 2 NADH + 2 H+ (R00421, EC 1.1.1.136). Catalysed by UDP-N-acetyl-D-glucosamine/UDP-N-acetyl-D-galactosamine dehydrogenase: GBK02_10995.
2) UDP-N-acetyl-2-amino-2-deoxy-D-glucuronate <=> UDP-N-acetyl-D-galactosaminuronic acid. Reaction R08706. No gene is listed for this step.
3) From the substrate of step 1: UDP-N-acetyl-alpha-D-glucosamine <=> UDP-N-acetyl-D-galactosamine. Reaction R00418. No gene is listed for this step.
4) UDP-N-acetyl-D-galactosamine => UDP-N-acetyl-D-galactosaminuronic acid. UDP-N-acetyl-D-galactosamine + 2 NAD+ + H2O <=> UDP-N-acetyl-D-galactosaminuronic acid + 2 NADH + 2 H+ (R06894, EC 1.1.1.-). Catalysed by UDP-N-acetyl-D-glucosamine/UDP-N-acetyl-D-galactosamine dehydrogenase: GBK02_10995.

## CMP-Leg5Ac7Ac biosynthesis, UDP-BacNAc4NAc => CMP-Leg5Ac7Ac (module M01011, partly present)
1) UDP-N,N'-diacetylbacillosamine => 2,4-Diacetamido-2,4,6-trideoxy-D-mannopyranose. UDP-N,N'-diacetylbacillosamine + H2O <=> UDP + 2,4-Diacetamido-2,4,6-trideoxy-D-mannopyranose (R10187, EC 3.2.1.184). Catalysed by GDP/UDP-N,N'-diacetylbacillosamine 2-epimerase (hydrolysing): neuC (GBK02_12545).
2) 2,4-Diacetamido-2,4,6-trideoxy-D-mannopyranose => N,N'-Diacetyllegionaminate. 2,4-Diacetamido-2,4,6-trideoxy-D-mannopyranose + Phosphoenolpyruvate + H2O <=> N,N'-Diacetyllegionaminate + Orthophosphate (R10304, EC 2.5.1.101). Catalysed by N,N'-diacetyllegionaminate synthase: neuB (GBK02_12550).
3) N,N'-Diacetyllegionaminate => CMP-N,N'-diacetyllegionaminate. Reaction R10182. No gene is listed for this step.

## Further reactions
UDP-N-acetyl-alpha-D-glucosamine <=> UDP-N-acetyl-D-mannosamine (R00420, EC 5.1.3.14). Catalysed by UDP-N-acetylglucosamine 2-epimerase (non-hydrolysing): GBK02_11150.
UDP-glucose <=> UDP-alpha-D-galactose (R00291, EC 5.1.3.2). Catalysed by UDP-glucose 4-epimerase: galE (GBK02_11890).
dTDP-6-deoxy-beta-L-talose <=> dTDP-L-rhamnose (R10279, EC 5.1.3.25). Catalysed by dTDP-L-rhamnose 4-epimerase: GBK02_12480.
alpha-D-Glucose 6-phosphate <=> D-Fructose 6-phosphate (R13199, EC 5.3.1.9). Catalysed by glucose-6-phosphate isomerase: GBK02_04960.
N-Acetyl-D-glucosamine => N-Acetyl-alpha-D-glucosamine 1-phosphate. N-Acetyl-D-glucosamine + ATP <=> N-Acetyl-alpha-D-glucosamine 1-phosphate + ADP (R08968, EC 2.7.1.162, 2.7.1.-). Catalysed by N-acetylmuramate 1-kinase: GBK02_16155.
D-Fructose => D-Fructose 6-phosphate. ATP + D-Fructose <=> ADP + D-Fructose 6-phosphate (R00760, EC 2.7.1.4). Catalysed by fructokinase: GBK02_01975.

## Modules complete in this genome
CMP-KDO biosynthesis, ribulose-5P => CMP-KDO (M00063)
ADP-LDmanHep biosynthesis, sedoheptulose-7P => ADP-LDmanHep (M00064)
dTDP-L-Rha biosynthesis, Glc-1P => dTDP-L-Rha (M00793)
UDP-GlcNAc biosynthesis, prokaryotes, Fru-6P => UDP-GlcNAc (M00909)
UDP-MurNAc biosynthesis, Fru-6P => UDP-MurNAc (M00995)
GDP-L-Fuc biosynthesis, GDP-Man => GDP-L-Fuc (M01016)
UDP-GlcA/GalA biosynthesis, UDP-Glc => UDP-GlcA => UDP-GalA (M00999)
GDP-Man biosynthesis, Fru-6P => GDP-Man (M01000)
